FOLATE-SYN-GS1 in an organism or community that the file does not name
Subsystem of L_lactis_NZ9000 (DriesClose/Validation-PaRMMoSaHN), a genome-scale metabolic model of an organism or community that the file does not name. It holds 15 reactions and 3 genes.

- H2O + GTP → 2 H+ + Formate + 7,8-Dihydroneopterin 3'-triphosphate in the cytosol. GTP 7,8-8,9-dihydrolase (EC 3.5.4.16), encoded by KDHFCO_07010. KEGG R00424; MetaNetX MNXR100453.
- H2O + Formamidopyrimidine nucleoside triphosphate ⇌ H+ + Formate + 2,5-Diaminopyrimidine nucleoside triphosphate in the cytosol. formamidopyrimidine nucleoside triphosphate amidohydrolase (EC 3.5.4.16), encoded by KDHFCO_07010. MetaNetX MNXR105382.
- 2,5-Diaminopyrimidine nucleoside triphosphate ⇌ 2,5-Diamino-6-(5'-triphosphoryl-3',4'-trihydroxy-2'-oxopentyl)- amino-4-oxopyrimidine in the cytosol. 2,5-Diaminopyrimidine nucleoside triphosphate mutase (EC 3.5.4.16), encoded by KDHFCO_07010. KEGG R05048; MetaNetX MNXR105383.
- 2,5-Diamino-6-(5'-triphosphoryl-3',4'-trihydroxy-2'-oxopentyl)- amino-4-oxopyrimidine → H2O + 7,8-Dihydroneopterin 3'-triphosphate in the cytosol. 2-Amino-4-hydroxy-6-(erythro-1,2,3-trihydroxypropyl) dihydropteridine triphosphate hydrolase (EC 3.5.4.16), encoded by KDHFCO_07010. KEGG R04639; MetaNetX MNXR105370.
- H2O + GTP → H+ + Formamidopyrimidine nucleoside triphosphate in the cytosol. GTP 8,9-hydrolase (EC 3.5.4.16), encoded by KDHFCO_07010. MetaNetX MNXR105308.
- ATP + L-Glutamate + 10-Formyltetrahydrofolate → Phosphate + H+ + ADP + 10-Formyl-THF-L-glutamate in the cytosol. 10-Formyltetrahydrofolate:L-glutamate ligase (ADP-forming) (EC 6.3.2.12), encoded by KDHFCO_06995. MetaNetX MNXR107108.
- ABEE + 6-hydroxymethyl dihydropterin → H2O + Dihydropteroate in the cytosol. 2-amino-4-hydroxy-6-hydroxymethyl-7,8-dihydropteridine:4-aminobenzoate 2-amino-4-hydroxydihydropteridine-6-methenyltransferase (EC 2.5.1.15), no gene assigned. MetaNetX MNXR107926.
- ATP + L-Glutamate + Dihydropteroate → Phosphate + H+ + ADP + Dihydrofolate in the cytosol. 7,8-dihydropteroate:L-glutamate ligase (ADP-forming) (EC 6.3.2.12), encoded by KDHFCO_06995. MetaNetX MNXR97403.
- NAD + Tetrahydrofolate ⇌ H+ + NADH + Dihydrofolate in the cytosol. 5,6,7,8-Tetrahydrofolate:NAD+ oxidoreductase (EC 1.5.1.3, 1.5.1.4), encoded by KDHFCO_07035. KEGG R00936; MetaNetX MNXR97402.
- NADP + Tetrahydrofolate ⇌ H+ + NADPH + Dihydrofolate in the cytosol. 5,6,7,8-Tetrahydrofolate:NADP+ oxidoreductase (EC 1.5.1.3, 1.5.1.4), encoded by KDHFCO_07035. KEGG R00939; MetaNetX MNXR97401.
- NAD + Dihydrofolate ⇌ H+ + NADH + Folate in the cytosol. Dihydrofolate:NAD+ oxidoreductase (EC 1.5.1.3, 1.5.1.4), encoded by KDHFCO_07035. KEGG R02235; MetaNetX MNXR97399.
- H+ + NADPH + Folate → NADP + Dihydrofolate in the cytosol. Dihydrofolate:NADP+ oxidoreductase (EC 1.5.1.3, 1.5.1.4), encoded by KDHFCO_07035. KEGG R02236; MetaNetX MNXR97400.
- 2 H+ + 2 NADPH + Folate → 2 NADP + Tetrahydrofolate in the cytosol. 5,6,7,8-tetrahydrofolate:NADP+ oxidoreductase (EC 1.5.1.3, 1.5.1.4), encoded by KDHFCO_07035. KEGG R00940; MetaNetX MNXR104810.
- 2 H+ + 2 NADH + Folate → 2 NAD + Tetrahydrofolate in the cytosol. 5,6,7,8-Tetrahydrofolate:NAD+ oxidoreductase (EC 1.5.1.3, 1.5.1.4), encoded by KDHFCO_07035. KEGG R00937; MetaNetX MNXR104809.
- ABEE + 2-Amino-4-hydroxy-6-hydroxymethyl-7-8-dihydropteridinediphosphate → PPi + H+ + Dihydropteroate in the cytosol. 2-amino-4-hydroxy-6-hydroxymethyl-7,8-dihydropteridine-diphosphate:4-aminobenzoate 2-amino-4-hydroxydihydropteridine-6-methenyltransferase (EC 2.5.1.15), no gene assigned. MetaNetX MNXR97439.